One subsystem of 1950481.0 (lanl/friendlyNets), a genome-scale metabolic model of Bacteroidales bacterium UBA3300: 3 reactions.
The model file names no subsystems; reactions are grouped by the subsystem or pathway that their identifiers have in BiGG, VMH, KEGG or MetaCyc, so a group may be only a fragment of its pathway.

1. rxn43975_c0, EC 2.7.1.185
   ATP + Mevalonic acid -> (3R)-5-hydroxy-3-methyl-3-(phosphonatooxy)pentanoate + ADP + H+  (cytosol)

2. (R)-mevalonate 3-phosphate 5-hosphotransferase, EC 2.7.1.186
   ATP + (3R)-5-hydroxy-3-methyl-3-(phosphonatooxy)pentanoate -> (3R)-3-methyl-3,5-bis(phosphonatooxy)pentanoate + ADP + H+  (cytosol)

3. rxn41263_c0, EC 4.1.1.110
   H+ + (3R)-3-methyl-3,5-bis(phosphonatooxy)pentanoate -> Isopentenyl phosphate + Phosphate + CO2  (cytosol)

Subsystem: mevalonate pathway III (archaea)